Zeatin biosynthesis in Enterococcus faecalis Fly1
Subsystem of AGORA2 Enterococcus faecalis Fly1, a genome-scale metabolic model of Enterococcus faecalis Fly1, version 2.01. It holds 3 reactions and 3 genes.

reaction | equation | compartment | EC | gene rule | PMID
2-Isopentenyl-diphosphate:ATP delta2-isopentenyltransferase | ATP + Dimethylallyl diphosphate + proton ⇌ Isopentenyladenosine-5-triphosphate + Diphosphate | cytosol | - | EFKG_RS04280 or WP_025187119.1 | -
O-Acetyl-L-serine acetate-lyase (adding N6-substituted adenine) | O-Acetyl-L-serine + trans-Zeatin ⇌ Acetate + proton + Lupinate | cytosol | - | WP_002363948.1 | -
2-Isopentenyl-diphosphate:ADP delta2-isopentenyltransferase | ADP + Dimethylallyl diphosphate + proton ⇌ Isopnetenyladenosine-5-diphosphate + Diphosphate | cytosol | - | EFKG_RS04280 or WP_025187119.1 | -

Genes: EFKG_RS04280, WP_025187119.1, WP_002363948.1